One subsystem of The Consensus Genome-Scale Metabolic Model of Yeast (hongzhonglu/digital_cell_course), a genome-scale metabolic model of Saccharomyces cerevisiae S288C: 43 reactions and 20 genes.

1. acyl-CoA:sterol acyltransferase (oleoyl-CoA:episterol), ER membrane, EC 2.3.1.26
   oleoyl-CoA + episterol ⇌ CoA + episteryl oleate  (endoplasmic reticulum membrane)
   Genes: ARE1 [YCR048W]
   Evidence: PMID 10672016

2. acyl-CoA:sterol acyltransferase (oleoyl-CoA:ergosterol), ER membrane, EC 2.3.1.26
   oleoyl-CoA + ergosterol → CoA + ergosteryl oleate  (endoplasmic reticulum membrane)
   Genes: ARE1 [YCR048W] or ARE2 [YNR019W]
   Evidence: PMID 10672016
   Note: rxnDirection curated (PR #227)

3. acyl-CoA:sterol acyltransferase (oleoyl-CoA:fecosterol), ER membrane, EC 2.3.1.26
   oleoyl-CoA + fecosterol ⇌ CoA + fecosteryl oleate  (endoplasmic reticulum membrane)
   Genes: ARE1 [YCR048W]
   Evidence: PMID 10672016

4. acyl-CoA:sterol acyltransferase (oleoyl-CoA:lanosterol), ER membrane, EC 2.3.1.26
   oleoyl-CoA + lanosterol → CoA + lanosteryl oleate  (endoplasmic reticulum membrane)
   Genes: ARE1 [YCR048W]
   Evidence: PMID 10672016
   Note: rxnDirection curated (PR #227)

5. acyl-CoA:sterol acyltransferase (oleoyl-CoA:zymosterol), ER membrane, EC 2.3.1.26
   oleoyl-CoA + zymosterol ⇌ CoA + zymosteryl oleate  (endoplasmic reticulum membrane)
   Genes: ARE1 [YCR048W]
   Evidence: PMID 10672016

6. acyl-CoA:sterol acyltransferase (palmitoleoyl-CoA:episterol), ER membrane, EC 2.3.1.26
   palmitoleoyl-CoA(4-) + episterol ⇌ CoA + episteryl palmitoleate  (endoplasmic reticulum membrane)
   Genes: ARE1 [YCR048W]
   Evidence: PMID 10672016

7. acyl-CoA:sterol acyltransferase (palmitoleoyl-CoA:ergosterol), ER membrane, EC 2.3.1.26
   palmitoleoyl-CoA(4-) + ergosterol ⇌ CoA + ergosteryl palmitoleate  (endoplasmic reticulum membrane)
   Genes: ARE1 [YCR048W] or ARE2 [YNR019W]
   Evidence: PMID 10672016

8. acyl-CoA:sterol acyltransferase (palmitoleoyl-CoA:fecosterol), ER membrane, EC 2.3.1.26
   palmitoleoyl-CoA(4-) + fecosterol ⇌ CoA + fecosteryl palmitoleate  (endoplasmic reticulum membrane)
   Genes: ARE1 [YCR048W]
   Evidence: PMID 10672016

9. acyl-CoA:sterol acyltransferase (palmitoleoyl-CoA:lanosterol), ER membrane, EC 2.3.1.26
   palmitoleoyl-CoA(4-) + lanosterol ⇌ CoA + lanosteryl palmitoleate  (endoplasmic reticulum membrane)
   Genes: ARE1 [YCR048W]
   Evidence: PMID 10672016

10. acyl-CoA:sterol acyltransferase (palmitoleoyl-CoA:zymosterol), ER membrane, EC 2.3.1.26
   palmitoleoyl-CoA(4-) + zymosterol ⇌ CoA + zymosteryl palmitoleate  (endoplasmic reticulum membrane)
   Genes: ARE1 [YCR048W]
   Evidence: PMID 10672016

11. C-s24 sterol reductase, EC 1.3.1.71
   ergosta-5,7,22,24(28)-tetraen-3beta-ol + H+ + NADPH → ergosterol + NADP(+)  (endoplasmic reticulum)
   Genes: ERG4 [YGL012W]

12. lanosterol synthase, EC 5.4.99.7
   (S)-2,3-epoxysqualene → lanosterol  (cytoplasm)
   Genes: ERG7 [YHR072W]

13. cytochrome P450 lanosterol 14-alpha-demethylase (NADP), EC 1.14.13.70, 1.6.2.4
   2 H+ + lanosterol + 3 NADPH + 3 oxygen → 4,4-dimethyl-5alpha-cholesta-8,14,24-trien-3beta-ol + formate + 4 H2O + 3 NADP(+)  (cytoplasm)
   Genes: ERG11 [YHR007C] and NCP1 [YHR042W]
   Evidence: PMID 10622712

14. C-14 sterol reductase, EC 1.3.1.70
   4,4-dimethyl-5alpha-cholesta-8,14,24-trien-3beta-ol + H+ + NADPH → 14-demethyllanosterol + NADP(+)  (cytoplasm)
   Genes: ERG24 [YNL280C]

15. C-4 sterol methyl oxidase (4,4-dimethylzymosterol), EC 1.14.13.72
   14-demethyllanosterol [cytoplasm] + 5 H+ [cytoplasm] + 3 oxygen [cytoplasm] + 6 Ferrocytochrome b5 [endoplasmic reticulum membrane] → 4beta-methylzymosterol-4alpha-carboxylic acid [cytoplasm] + 4 H2O [cytoplasm] + 6 Ferricytochrome b5 [endoplasmic reticulum membrane]
   Genes: ERG25 [YGR060W]
   Note: model.S(601,217) curated (PR #222)

16. C-3 sterol dehydrogenase (4-methylzymosterol), EC 1.1.1.170
   4beta-methylzymosterol-4alpha-carboxylic acid + NAD → 3-dehydro-4-methylzymosterol + CO2 + NADH  (cytoplasm)
   Genes: ERG26 [YGL001C]
   Note: model.S(601,211) curated (PR #222)

17. C-3 sterol keto reductase (4-methylzymosterol), EC 1.1.1.270
   3-dehydro-4-methylzymosterol + H+ + NADPH → 4alpha-methylzymosterol + NADP(+)  (cytoplasm)
   Genes: ERG27 [YLR100W]

18. C-4 methyl sterol oxidase, EC 1.14.13.72
   4alpha-methylzymosterol + H+ + NADPH + oxygen → H2O + NADP(+) + zymosterol intermediate 1a  (cytoplasm)
   Genes: ERG25 [YGR060W]

19. C-3 sterol dehydrogenase, EC 1.1.1.170
   NADP(+) + zymosterol intermediate 1c → CO2 + NADPH + zymosterol intermediate 2  (cytoplasm)
   Genes: ERG26 [YGL001C]
   Evidence: PMID 22194828
   Note: model.S(601,210) curated (PR #222)

20. C-3 sterol keto reductase (zymosterol), EC 1.1.1.270
   H+ + NADPH + zymosterol intermediate 2 → NADP(+) + zymosterol  (cytoplasm)
   Genes: ERG27 [YLR100W]

21. S-adenosyl-methionine delta-24-sterol-c-methyltransferase, EC 2.1.1.41
   S-adenosyl-L-methionine + zymosterol → fecosterol + H+ + S-adenosyl-L-homocysteine  (cytoplasm)
   Genes: ERG6 [YML008C]

22. C-8 sterol isomerase, EC 5.-.-.-
   fecosterol → episterol  (cytoplasm)
   Genes: ERG2 [YMR202W]

23. C-5 sterol desaturase, EC 1.14.19.20
   episterol + H+ + NADPH + oxygen → ergosta-5,7,24(28)-trien-3beta-ol + 2 H2O + NADP(+)  (cytoplasm)
   Genes: ERG3 [YLR056W]

24. C-22 sterol desaturase (NADP), EC 1.14.19.41
   ergosta-5,7,24(28)-trien-3beta-ol + H+ + NADPH + oxygen → ergosta-5,7,22,24(28)-tetraen-3beta-ol + 2 H2O + NADP(+)  (cytoplasm)
   Genes: ERG5 [YMR015C]

25. cholestenol delta-isomerase, lumped reaction
   oxygen + S-adenosyl-L-methionine + zymosterol → ergosta-5,7,22,24(28)-tetraen-3beta-ol + H+ + 2 H2O + S-adenosyl-L-homocysteine  (cytoplasm)

26. C-4 methyl sterol oxidase, EC 1.14.13.72
   H+ + NADPH + oxygen + zymosterol intermediate 1a → 2 H2O + NADP(+) + zymosterol intermediate 1b  (cytoplasm)
   Genes: ERG25 [YGR060W]

27. C-4 methyl sterol oxidase, EC 1.14.13.72
   NADPH + oxygen + zymosterol intermediate 1b → H2O + NADP(+) + zymosterol intermediate 1c  (cytoplasm)
   Genes: ERG25 [YGR060W]
   Evidence: PMID 22194828
   Note: model.S(601,216) curated (PR #222)

28. squalene epoxidase (NAD), EC 1.14.14.17
   H+ + NADH + oxygen + squalene → (S)-2,3-epoxysqualene + H2O + NAD  (endoplasmic reticulum)
   Genes: ERG1 [YGR175C]
   Evidence: PMID 10622712

29. squalene epoxidase (NADP), EC 1.14.14.17
   H+ + NADPH + oxygen + squalene → (S)-2,3-epoxysqualene + H2O + NADP(+)  (endoplasmic reticulum)
   Genes: ERG1 [YGR175C]
   Evidence: PMID 10622712

30. squalene synthase, EC 2.5.1.21
   2 farnesyl diphosphate + H+ + NADPH → 2 diphosphate + NADP(+) + squalene  (cytoplasm)
   Genes: ERG9 [YHR190W]

31. UDP-glucose:ergosterol glucosyltransferase, EC 2.4.1.173
   ergosterol + UDP-D-glucose → ergosterol 3-beta-D-glucoside + H+ + UDP  (cytoplasm)
   Genes: ATG26 [YLR189C]
   Evidence: PMID 10224056

32. ergosteryl ester hydrolase (16:1), lipid particle, EC 3.1.1.13
   ergosteryl palmitoleate + H2O → ergosterol + H+ + palmitoleate  (lipid particle)
   Genes: TGL1 [YKL140W] or YEH1 [YLL012W]
   Evidence: PMID 16835446, 14640980

33. ergosteryl ester hydrolase (18:1), lipid particle, EC 3.1.1.13
   H2O + ergosteryl oleate → ergosterol + H+ + oleate  (lipid particle)
   Genes: TGL1 [YKL140W] or YEH1 [YLL012W]
   Evidence: PMID 16835446, 14640980

34. episteryl ester hydrolase (16:1), lipid particle, EC 3.1.1.13
   H2O + episteryl palmitoleate → H+ + palmitoleate + episterol  (lipid particle)
   Genes: YEH1 [YLL012W]
   Evidence: PMID 16835446

35. episteryl ester hydrolase (18:1), lipid particle, EC 3.1.1.13
   H2O + episteryl oleate → H+ + oleate + episterol  (lipid particle)
   Genes: YEH1 [YLL012W]
   Evidence: PMID 16835446

36. fecosteryl ester hydrolase (16:1), lipid particle, EC 3.1.1.13
   H2O + fecosteryl palmitoleate → fecosterol + H+ + palmitoleate  (lipid particle)
   Genes: YEH1 [YLL012W]
   Evidence: PMID 16835446

37. fecosteryl ester hydrolase (18:1), lipid particle, EC 3.1.1.13
   H2O + fecosteryl oleate → fecosterol + H+ + oleate  (lipid particle)
   Genes: YEH1 [YLL012W]
   Evidence: PMID 16835446

38. lanosteryl ester hydrolase (16:1), lipid particle, EC 3.1.1.13
   H2O + lanosteryl palmitoleate → H+ + palmitoleate + lanosterol  (lipid particle)
   Genes: YEH1 [YLL012W]
   Evidence: PMID 16835446

39. lanosteryl ester hydrolase (18:1), lipid particle, EC 3.1.1.13
   H2O + lanosteryl oleate → H+ + oleate + lanosterol  (lipid particle)
   Genes: YEH1 [YLL012W]
   Evidence: PMID 16835446

40. zymosteryl ester hydrolase (16:1), lipid particle, EC 3.1.1.13
   H2O + zymosteryl palmitoleate → H+ + zymosterol + palmitoleate  (lipid particle)
   Genes: YEH1 [YLL012W]
   Evidence: PMID 16835446

41. zymosteryl ester hydrolase (18:1), lipid particle, EC 3.1.1.13
   H2O + zymosteryl oleate → H+ + zymosterol + oleate  (lipid particle)
   Genes: YEH1 [YLL012W]
   Evidence: PMID 16835446

42. zymosteryl ester hydrolase (16:1), cell envelope, EC 3.1.1.13
   H2O + zymosteryl palmitoleate → H+ + zymosterol + palmitoleate  (cell envelope)
   Genes: YEH2 [YLR020C]
   Evidence: PMID 15632184

43. zymosteryl ester hydrolase (18:1), cell envelope, EC 3.1.1.13
   H2O + zymosteryl oleate → H+ + zymosterol + oleate  (cell envelope)
   Genes: YEH2 [YLR020C]
   Evidence: PMID 15632184

Genes: ARE1, ARE2, ERG24, ERG5, ERG26, ERG27, ERG25, ERG3, ERG2, ERG4, ERG11, NCP1, ERG7, ERG6, ERG1, ERG9, ATG26, TGL1, YEH1, YEH2

Subsystem: Steroid biosynthesis